Reactions with no subsystem in an organism or community that the file does not name
Subsystem of minimal_trustworthy_baseline_v1_glucose_corrected_TH (nk17111025-hub/ATCC23270-GEM), a genome-scale metabolic model of an organism or community that the file does not name. It holds 188 reactions.

1. tetrathionate hydrolase (4THASE1)
   Tetrathionate + H2O => Thiosulfate + Sulfur + 2 H+ + Sulfate  (periplasm)

2. sulfur dioxygenase (SULDO)
   Sulfur + H2O + O2 <=> 2 H+ + Sulfite  (periplasm)

3. sulfite cytochrome c reductase (SCCR)
   H2O + Sulfite + ETP cycA 2 => 2 H+ + Sulfate + ETP cycA 2 red  (periplasm) Closed in the default model.

4. tetrathionate hydrolase (4THASE2)
   4 Tetrathionate + 5 H2O => 7 Thiosulfate + 10 H+ + 2 Sulfate  (periplasm)

5. 5-oxoprolinase (ATP-hydrolysing) (5OXOP)
   5-Oxoproline + 2 H2O + ATP <=> H+ + L-Glutamate + Orthophosphate + ADP  (cytoplasm)

6. Anthranilate synthase (ANSYN)
   Chorismate + L-Glutamine <=> H+ + L-Glutamate + Pyruvate + Anthranilate  (cytoplasm)

7. Afe biomass objective function (mc507) - WT - with 139 GAM estimate (Afe_biomass_mc507_WT_139p0M)
   0.26 L-Glutamate + 139 H2O + 139.1 ATP + 2e-05 S-Adenosyl-L-methionine + 0.27 L-Aspartate + 0.00019 NAD + 2e-05 Chorismate + 0.26 L-Glutamine + 0.28 L-Arginine + 0.00358 Putrescine + 0.00073 Spermidine + 3e-05 Acetyl-CoA + 2e-05 Glutathione + 1e-05 Succinyl-CoA + 2e-05 Siroheme + 2e-05 Heme_O + 4e-05 NADPH + 2e-05 CoA + 1e-05 NADP + 2e-05 FAD + 2e-05 Tetrahydrofolate + 2e-05 5,10-Methylenetetrahydrofolate + 2e-05 5-Methyltetrahydrofolate + 2e-05 10-Formyltetrahydrofolate + 2e-05 Thiamine_diphosphate + 2e-05 CoQH2 + 2e-05 Pyridoxal_phosphate + 2e-05 Protoheme + 1e-05 Undecaprenyl_diphosphate + 2e-05 Riboflavin + 0.094 UTP + 0.14 GTP + 0.13 CTP + 0.015 dATP + 0.015 dTTP + 0.022 dGTP + 0.022 dCTP + 0.046 K + 0.14 Na + 0.24 Mg + 0.087 Ca + 0.067 Fe2 + 0.067 Fe3 + 0.001 Cu2 + 0.03 Mn2 + 0.002 Zn2 + 0.09 Sulfate + 0.024 Lipopolysaccharide-AFE + 0.07 Phospholipid-AFE + 0.013 Two disacharide linked murein units, pentapeptide crosslinked tetrapeptide (A2pm->D-ala) (middle of chain) + 0.15 Glycogen + 0.17 L-Methionine + 0.33 L-Lysine + 0.24 L-Histidine + 0.26 L-Threonine + 0.66 L-Alanine + 0.23 L-Serine + 0.55 Glycine + 0.18 L-Phenylalanine + 0.14 L-Tyrosine + 0.41 L-Valine + 0.29 L-Isoleucine + 0.51 L-Leucine + 0.27 L-Proline + 0.27 L-Asparagine => 139 H+ + 139 Orthophosphate + 139 ADP + BIOMASS + 0.531 Pyrophosphate  (cytoplasm)

8. glutamate N-acetyltransferase (GLAT)
   L-Glutamate + N2-Acetyl-L-ornithine <=> L-Ornithine + N-Acetyl-L-glutamate  (cytoplasm)

9. Pyridoxal phosphate-dependent UDP 2-acetamido-2-deoxy-alpha-D-ribo-hexopyranos-3-ulose 3-aminotransferase (UACAA)
   L-Glutamate + UDP-2-Acetamido-2-deoxy-D-ribo-hexopyranos-3-ulose => 2-Oxoglutarate + UDP-2-Acetamido-3-amino-2,3-dideoxy-D-glucopyranose  (cytoplasm)

10. valine transaminase (VALTA2)
   2-Oxoglutarate + L-Valine <=> L-Glutamate + 3-Methyl-2-oxobutanoate  (cytoplasm)

11. valine transaminase (VALTA1)
   Pyruvate + L-Valine <=> L-Alanine + 3-Methyl-2-oxobutanoate  (cytoplasm)

12. 8-amino-7-oxononanoate synthase (AOXS)
   H+ + L-Alanine + 6-Carboxyhexanoyl-CoA <=> CO2 + CoA + 8-Amino-7-oxononanoate  (cytoplasm)

13. adenosylmethionine-8-amino-7-oxononanoate transaminase (AMAOT)
   S-Adenosyl-L-methionine + 8-Amino-7-oxononanoate <=> S-Adenosyl-4-methylthio-2-oxobutanoate + 7,8-Diaminononanoate  (cytoplasm)

14. 2-keto-4-methylthiobutyrate transamination (KMBT)
   L-Glutamate + 2-keto-4-methylthiobutyrate => 2-Oxoglutarate + L-Methionine  (cytoplasm)

15. 1-deoxy-D-xylulose-5-phosphate synthase (DOXS)
   H+ + Pyruvate + D-Glyceraldehyde_3-phosphate <=> CO2 + 1-Deoxy-D-xylulose_5-phosphate  (cytoplasm)

16. 1-deoxy-D-xylulose-5-phosphate reductoisomerase (DOXRI)
   NADP + 2-C-Methyl-D-erythritol_4-phosphate <=> H+ + NADPH + 1-Deoxy-D-xylulose_5-phosphate  (cytoplasm)

17. Thiamine thiazole moiety synthesis (TTMS)
   ATP + S-Adenosyl-L-methionine + NADPH + L-Tyrosine + 1-Deoxy-D-xylulose_5-phosphate + IscS-S-Sulfanylcysteine => 2 H+ + H2O + CO2 + Pyrophosphate + NADP + L-Methionine + AMP + 5'-Deoxyadenosine + IscS-Cysteine + 4-Methyl-5-2-phosphoethyl-thiazole + 4-Hydroxybenzyl_alcohol  (cytoplasm)

18. Cysteine desulfurase IscS (CYSDSS)
   H+ + L-Cysteine + IscS-Cysteine => L-Alanine + IscS-S-Sulfanylcysteine  (cytoplasm)

19. Pyridoxal kinase (PYDXK1)
   ATP + Pyridoxal <=> H+ + ADP + Pyridoxal_phosphate  (cytoplasm)

20. RIBPH
   H2O + 5-Amino-6-5'-phosphoribitylaminouracil <=> Orthophosphate + 4-1-D-Ribitylamino-5-amino-2,6-dihydroxypyrimidine  (cytoplasm)

21. riboflavin synthase (RBFS2)
   4-1-D-Ribitylamino-5-amino-2,6-dihydroxypyrimidine + 3,4-Dihydroxy-2-butanone_4-phosphate <=> Orthophosphate + 2 H2O + 6,7-Dimethyl-8-1-D-ribityllumazine  (cytoplasm)

22. riboflavin synthase (RBFS)
   2 6,7-Dimethyl-8-1-D-ribityllumazine => Riboflavin + 4-1-D-Ribitylamino-5-amino-2,6-dihydroxypyrimidine  (cytoplasm)

23. riboflavin kinase (RBFK1)
   ATP + Riboflavin => H+ + ADP + FMN  (cytoplasm)

24. Ribulose-bisphosphate carboxylase (RUBISCO)
   H2O + CO2 + D-Ribulose-bisphosphate <=> 2 H+ + 2 D-Glycerate_3-phosphate  (cytoplasm)

25. phosphoglycerate mutase (PGM1)
   D-Glycerate_3-phosphate <=> D-Glycerate_2-phosphate  (cytoplasm)

26. ribulose-bisphosphate carboxylase (RUBISCOX)
   D-Ribulose-bisphosphate + O2 => 2 H+ + D-Glycerate_3-phosphate + 2-Phosphoglycolate  (cytoplasm)

27. aconitase (half-reaction A, Citrate hydro-lyase) (ACONT1)
   Citrate <=> H2O + cis-Aconitate  (cytoplasm)

28. aconitase (half-reaction B, Isocitrate hydro-lyase) (ACONT2)
   H2O + cis-Aconitate <=> Isocitrate  (cytoplasm)

29. shikimate dehydrogenase (SHK3D)
   NADP + Shikimate <=> H+ + NADPH + 3-Dehydroshikimate  (cytoplasm)

30. 3-dehydroquinate dehydratase, irreversible (DHQT)
   3-Dehydroquinate <=> H2O + 3-Dehydroshikimate  (cytoplasm)

31. Biotin--[acetyl-CoA-carboxylase] ligase (BILG)
   ATP + Biotin + BCCP => H+ + Pyrophosphate + BCCP-biotin-AFE + AMP  (cytoplasm)

32. Biotin carboxylase (BIOC2)
   ATP + HCO3 + 2 BCCP-biotin-AFE => Orthophosphate + ADP + BCCP-biotin-CO2-AFE  (cytoplasm)

33. Biotin carboxylase (BIOC1)
   Acetyl-CoA + BCCP-biotin-CO2-AFE => H+ + Malonyl-CoA + 2 BCCP-biotin-AFE  (cytoplasm)

34. Uroporphyrinogen-III C-methyltransferase (UPP3MT1)
   S-Adenosyl-L-methionine + Precorrin_1 <=> Precorrin_2 + S-Adenosyl-L-homocysteine  (cytoplasm)

35. Adenosylhomocysteinase (ADNSE)
   H2O + S-Adenosyl-L-homocysteine <=> Adenosine + L-Homocysteine  (cytoplasm)

36. O-acetyl-L-homoserine:methanethiol 3-amino-3-carboxypropyltransferase (HACT)
   H2S + O-Acetyl-L-homoserine <=> H+ + Acetate + L-Homocysteine  (cytoplasm)

37. Phosphatidylserine decarboxylase (PMEAS)
   S-Adenosyl-L-methionine + Phosphatidylethanolamine-AFE <=> Phosphatidyl-N-methylethanolamine-AFE + S-Adenosyl-L-homocysteine  (cytoplasm)

38. 3-demethylubiquinone-9 3-methyltransferase (DUQM)
   S-Adenosyl-L-methionine + 3-Demethylubiquinone <=> 3 H+ + S-Adenosyl-L-homocysteine + CoQ  (cytoplasm)

39. 2-octaprenyl-6-methoxy-1,4-benzoquinone methylase (OMBQM)
   H+ + S-Adenosyl-L-methionine + 2-octaprenyl-6-methoxy-1,4-benzoquinone <=> S-Adenosyl-L-homocysteine + 2-octaprenyl-3-methyl-6-methoxy-1,4-benzoquinone  (cytoplasm)

40. 2-octaprenyl-3-methyl-6-methoxy-1,4-benzoquinone hydroxylase (OMMBH)
   H+ + NADPH + O2 + 2-octaprenyl-3-methyl-6-methoxy-1,4-benzoquinone => H2O + NADP + 3-Demethylubiquinone  (cytoplasm)

41. adenylylsulfate reductase (ADSR)
   2 H+ + AMP + CoQ + Sulfite => CoQH2 + Adenylylsulfate  (cytoplasm)

42. sulfate adenylyltransferase (SFAT1)
   Pyrophosphate + Adenylylsulfate => H+ + ATP + Sulfate  (cytoplasm)

43. sulfate adenylyltransferase (SFAT2)
   Orthophosphate + Adenylylsulfate => H+ + ADP + Sulfate  (cytoplasm)

44. phospholipids formation (PL-AFE)
   0.37 Phosphatidylglycerol-AFE + 0.15 Phosphatidylethanolamine-AFE + 0.43 Phosphatidyl-N-methylethanolamine-AFE + 0.05 Cardiolipin-AFE => Phospholipid-AFE  (cytoplasm)

45. cytochrome c552/rusticyanin complex (CYT1)
   Rusticyanin_red + cyc1 => Rusticyanin + cyc1_red  (periplasm)

46. cytochrome c4/rusticyanin complex (CYTA2)
   Rusticyanin_red + cycA1 => Rusticyanin + cycA1_red  (periplasm)

47. protoheme IX farnesyltransferase (PHFT)
   H2O + Protoheme + Farnesyl_diphosphate => Pyrophosphate + Heme_O  (cytoplasm)

48. SHBI
   Fe2 + Sirohydrochlorin <=> 3 H+ + Siroheme  (cytoplasm)

49. Sulfite reductase (NADPH) (SULR2)
   3 H2O + 3 NADP + H2S <=> 5 H+ + 3 NADPH + Sulfite  (cytoplasm)

50. inosine phosphorylase (PUNP2)
   Orthophosphate + Inosine <=> alpha-D-Ribose_1-phosphate + Hypoxanthine  (cytoplasm)

51. xanthosine phosphorylase (PUNP4)
   Orthophosphate + Xanthosine <=> alpha-D-Ribose_1-phosphate + Xanthine  (cytoplasm)

52. uridine phosphorylase (URIP)
   Orthophosphate + Uridine <=> Uracil + alpha-D-Ribose_1-phosphate  (cytoplasm)

53. phosphogluconate dehydratase (PGDH)
   6-Phospho-D-gluconate => H2O + 2-Dehydro-3-deoxy-D-gluconate_6-phosphate  (cytoplasm)

54. 2-keto-3-deoxy-6-phosphogluconate aldolase (DDGPA)
   2-Dehydro-3-deoxy-D-gluconate_6-phosphate => Pyruvate + D-Glyceraldehyde_3-phosphate  (cytoplasm)

55. glyceraldehyde-3-phosphate dehydrogenase (GAPD1)
   H+ + NADH + 3-Phospho-D-glyceroyl_phosphate <=> Orthophosphate + NAD + D-Glyceraldehyde_3-phosphate  (cytoplasm)

56. Glyceraldehyde-3-phosphate dehydrogenase (NADP+) (phosphorylating) (GAPD2)
   H+ + NADPH + 3-Phospho-D-glyceroyl_phosphate <=> Orthophosphate + NADP + D-Glyceraldehyde_3-phosphate  (cytoplasm)

57. MTROI
   S-Methyl-5-thio-D-ribose_1-phosphate <=> S-Methyl-5-thio-D-ribulose_1-phosphate  (cytoplasm)

58. methylthioribulose 1-phosphate dehydratase activity (MTOD)
   S-Methyl-5-thio-D-ribulose_1-phosphate <=> H2O + 1-phospho-2,3-diketo-5-S-methylthiopentane  (cytoplasm)

59. 2,3-diketo-5-methylthiopentyl-1-phosphate enolase (DKMPE)
   1-phospho-2,3-diketo-5-S-methylthiopentane <=> 2-hydroxy-3-keto-5-methylthio-1-phosphopentene  (cytoplasm)

60. 2-hydroxy-3-keto-5-methylthiopentenyl-1-phosphate phosphatase (HKMPP)
   H2O + 2-hydroxy-3-keto-5-methylthio-1-phosphopentene => H+ + Orthophosphate + 1,2-Dihydroxy-5-(methylthio)pent-1-en-3-one  (cytoplasm)

61. acireductone dioxygenase (AREDO)
   O2 + 1,2-Dihydroxy-5-(methylthio)pent-1-en-3-one => H+ + Formate + 2-keto-4-methylthiobutyrate  (cytoplasm)

62. 3-oxoacyl-[acyl-carrier-protein] synthase (3OAS15)
   H+ + 3-cis-Decenoyl-ACP + Malonyl-ACP => CO2 + ACP + cis-oxododecenoyl-ACP  (cytoplasm)

63. 3-oxoacyl-(acyl-carrier-protein) reductase (3OAR2)
   H+ + NADPH + cis-oxododecenoyl-ACP <=> NADP + cis-hydroxydodecenoyl-ACP  (cytoplasm)

64. beta-hydroxyacyl-(acyl-carrier-protein) dehydratase (BHAH2)
   cis-hydroxydodecenoyl-ACP <=> H2O + cis-2-trans-Dodidecenoyl-ACP  (cytoplasm)

65. enoyl-(acyl-carrier-protein) reductase (EAR2)
   H+ + NADPH + cis-2-trans-Dodidecenoyl-ACP <=> NADP + 3-cis-Dodecenoyl-ACP  (cytoplasm)

66. 3-oxoacyl-[acyl-carrier-protein] synthase (3OAS2)
   H+ + Malonyl-ACP + 3-cis-Dodecenoyl-ACP => CO2 + ACP + cis-oxotetradecenoyl-ACP  (cytoplasm)

67. 3-oxoacyl-(acyl-carrier-protein) reductase (3OAR3)
   H+ + NADPH + cis-oxotetradecenoyl-ACP <=> NADP + cis-hydroxytetradecenoyl-ACP  (cytoplasm)

68. beta-hydroxyacyl-(acyl-carrier-protein) dehydratase (BHAH3)
   cis-hydroxytetradecenoyl-ACP <=> H2O + cis-2-trans-Tetradidecenoyl-ACP  (cytoplasm)

69. enoyl-(acyl-carrier-protein) reductase (EAR3)
   H+ + NADPH + cis-2-trans-Tetradidecenoyl-ACP <=> NADP + cis-Tetradecenoyl-ACP  (cytoplasm)

70. 3-oxoacyl-[acyl-carrier-protein] synthase (3OAS3)
   H+ + Malonyl-ACP + cis-Tetradecenoyl-ACP => CO2 + ACP + cis-oxohexadecenoyl-ACP  (cytoplasm)

71. 3-oxoacyl-(acyl-carrier-protein) reductase (3OAR4)
   H+ + NADPH + cis-oxohexadecenoyl-ACP <=> NADP + cis-hydroxyhexadecenoyl-ACP  (cytoplasm)

72. beta-hydroxyacyl-(acyl-carrier-protein) dehydratase (BHAH4)
   cis-hydroxyhexadecenoyl-ACP <=> H2O + cis-2-trans-Hexadidecenoyl-ACP  (cytoplasm)

73. enoyl-(acyl-carrier-protein) reductase (EAR4)
   H+ + NADPH + cis-2-trans-Hexadidecenoyl-ACP <=> NADP + cis-Hexadecenoyl-ACP  (cytoplasm)

74. Fatty Acid formation (FA_PL-ACP-AFE)
   0.08 Dodecanoyl-ACP + 0.11 Hexadecanoyl-ACP + 0.02 Heptadecanoyl-ACP + 0.02 Octadecanoyl-ACP + 0.1 R-3-hydroxytetradecanoyl-ACP + 0.01 Pentadecanoyl-ACP + 0.21 cis-Hexadecenoyl-ACP + 0.02 2-trans-Heptadecenoyl-ACP + 0.36 cis-Octadecenoyl-ACP + 0.07 C19_cyclopropane-ACP => FA_PL-ACP  (cytoplasm)

75. acyl-ACP:sn-glycerol-3-phosphate 1-O-acyltransferase (G3PAT1)
   FA_PL-ACP + sn-Glycerol_3-phosphate => ACP + FA PL-sn-glycerol 3-phosphate-AFE  (cytoplasm)

76. 1-acyl-sn-glycerol-3-phosphate acyltransferase (G3PAT2)
   FA_PL-ACP + FA PL-sn-glycerol 3-phosphate-AFE => ACP + 1,2-Diacyl-sn-glycerol_3-phosphate-AFE  (cytoplasm)

77. phosphatidate cytidylyltransferase (PCYT)
   CTP + 1,2-Diacyl-sn-glycerol_3-phosphate-AFE => Pyrophosphate + CDP-di-acyl-glycerol-AFE  (cytoplasm)

78. CDP-diacylglycerol--glycerol-3-phosphate 3-phosphatidyltransferase (PGSA)
   CDP-di-acyl-glycerol-AFE + sn-Glycerol_3-phosphate => H+ + CMP + L-1-phosphatidylglycerol-phosphate-AFE  (cytoplasm)

79. 3-oxoacyl-[acyl-carrier-protein] synthase (3OAS4)
   H+ + cis-Hexadecenoyl-ACP + Malonyl-ACP => CO2 + ACP + cis-oxooctadecenoyl-ACP  (cytoplasm)

80. 3-oxoacyl-(acyl-carrier-protein) reductase (3OAR5)
   H+ + NADPH + cis-oxooctadecenoyl-ACP <=> NADP + cis-hydroxyoctadecenoyl-ACP  (cytoplasm)

81. beta-hydroxyacyl-(acyl-carrier-protein) dehydratase (BHAH5)
   cis-hydroxyoctadecenoyl-ACP <=> H2O + cis-2-trans-Octadidecenoyl-ACP  (cytoplasm)

82. enoyl-(acyl-carrier-protein) reductase (EAR5)
   H+ + NADPH + cis-2-trans-Octadidecenoyl-ACP <=> NADP + cis-Octadecenoyl-ACP  (cytoplasm)

83. 3-oxoacyl-(acyl-carrier-protein) synthase III (3OAS27)
   H+ + Acetyl-ACP + Malonyl-ACP => CO2 + ACP + Acetoacetyl-ACP  (cytoplasm)

84. 3-oxoacyl-(acyl-carrier-protein) reductase (3OAR1)
   H+ + NADPH + Acetoacetyl-ACP <=> NADP + R-3-hydroxybutanoyl-ACP  (cytoplasm)

85. beta-hydroxyacyl-(acyl-carrier-protein) dehydratase (BHAH1)
   R-3-hydroxybutanoyl-ACP <=> H2O + 2-trans-Butenoyl-ACP  (cytoplasm)

86. enoyl-(acyl-carrier-protein) reductase (EAR1)
   H+ + NADPH + 2-trans-Butenoyl-ACP <=> NADP + Butanoyl-ACP  (cytoplasm)

87. 3-oxoacyl-[acyl-carrier-protein] synthase (3OAS1)
   H+ + Malonyl-ACP + Butanoyl-ACP => CO2 + ACP + 3-oxohexanoyl-ACP  (cytoplasm)

88. 3-oxoacyl-(acyl-carrier-protein) reductase (3OAR10)
   H+ + NADPH + 3-oxohexanoyl-ACP <=> NADP + R-3-hydroxyhexanoyl-ACP  (cytoplasm)

89. beta-hydroxyacyl-(acyl-carrier-protein) dehydratase (BHAH10)
   R-3-hydroxyhexanoyl-ACP <=> H2O + 2-trans-Hexenoyl-ACP  (cytoplasm)

90. enoyl-(acyl-carrier-protein) reductase (EAR10)
   H+ + NADPH + 2-trans-Hexenoyl-ACP <=> NADP + Hexanoyl-ACP  (cytoplasm)

91. 3-oxoacyl-[acyl-carrier-protein] synthase (3OAS8)
   H+ + Malonyl-ACP + Hexanoyl-ACP => CO2 + ACP + 3-oxooctanoyl-ACP  (cytoplasm)

92. 3-oxoacyl-(acyl-carrier-protein) reductase (3OAR11)
   H+ + NADPH + 3-oxooctanoyl-ACP <=> NADP + R-3-hydroxyoctanoyl-ACP  (cytoplasm)

93. beta-hydroxyacyl-(acyl-carrier-protein) dehydratase (BHAH11)
   R-3-hydroxyoctanoyl-ACP <=> H2O + 2-trans-Octenoyl-ACP  (cytoplasm)

94. enoyl-(acyl-carrier-protein) reductase (EAR11)
   H+ + NADPH + 2-trans-Octenoyl-ACP <=> NADP + Octanoyl-ACP  (cytoplasm)

95. 3-oxoacyl-[acyl-carrier-protein] synthase (3OAS9)
   H+ + Malonyl-ACP + Octanoyl-ACP => CO2 + ACP + 3-oxodecanoyl-ACP  (cytoplasm)

96. 3-oxoacyl-(acyl-carrier-protein) reductase (3OAR12)
   H+ + NADPH + 3-oxodecanoyl-ACP <=> NADP + R-3-hydroxydecanoyl-ACP  (cytoplasm)

97. beta-hydroxyacyl-(acyl-carrier-protein) dehydratase (BHAH12)
   R-3-hydroxydecanoyl-ACP <=> H2O + 2-trans-Decenoyl-ACP  (cytoplasm)

98. enoyl-(acyl-carrier-protein) reductase (EAR12)
   H+ + NADPH + 2-trans-Decenoyl-ACP <=> NADP + Decanoyl-ACP  (cytoplasm)

99. 3-oxoacyl-[acyl-carrier-protein] synthase (3OAS10)
   H+ + Malonyl-ACP + Decanoyl-ACP => CO2 + ACP + 3-oxododecanoyl-ACP  (cytoplasm)

100. 3-oxoacyl-(acyl-carrier-protein) reductase (3OAR13)
   H+ + NADPH + 3-oxododecanoyl-ACP <=> NADP + R-3-hydroxydodecanoyl-ACP  (cytoplasm)

101. beta-hydroxyacyl-(acyl-carrier-protein) dehydratase (BHAH13)
   R-3-hydroxydodecanoyl-ACP <=> H2O + 2-trans-Dodecenoyl-ACP  (cytoplasm)

102. enoyl-(acyl-carrier-protein) reductase (EAR13)
   H+ + NADPH + 2-trans-Dodecenoyl-ACP <=> NADP + Dodecanoyl-ACP  (cytoplasm)

103. EPS formation (EPS)
   0.17 dTDP-L-Rhamnose + 0.255 GDP-L-fucose + 0.01 UDP-D-xylose_AUTO + 0.005 GDPmannose + 0.11 dTDP-Glucose + 0.04 UDPglucuronate + 0.02 Dodecanoyl-ACP + 0.004 Tetradecanoyl-ACP + 0.08 Hexadecanoyl-ACP + 0.01 Heptadecanoyl-ACP + 0.17 Octadecanoyl-ACP + 0.03 Nonadecanoyl-ACP + 0.01 Eicosanoyl-ACP => EPS-AFE + 0.28 dTDP + 0.25 GDP + 0.05 UDP + 0.324 ACP  (cytoplasm)

104. 3-oxoacyl-[acyl-carrier-protein] synthase (3OAS11)
   H+ + Dodecanoyl-ACP + Malonyl-ACP => CO2 + ACP + 3-oxotetradecanoyl-ACP  (cytoplasm)

105. 3-oxoacyl-(acyl-carrier-protein) reductase (3OAR14)
   H+ + NADPH + 3-oxotetradecanoyl-ACP <=> NADP + R-3-hydroxytetradecanoyl-ACP  (cytoplasm)

106. beta-hydroxyacyl-(acyl-carrier-protein) dehydratase (BHAH14)
   R-3-hydroxytetradecanoyl-ACP <=> H2O + 2-trans-Tetradecenoyl-ACP  (cytoplasm)

107. enoyl-(acyl-carrier-protein) reductase (EAR14)
   H+ + NADPH + 2-trans-Tetradecenoyl-ACP <=> NADP + Tetradecanoyl-ACP  (cytoplasm)

108. 3-oxoacyl-[acyl-carrier-protein] synthase (3OAS12)
   H+ + Tetradecanoyl-ACP + Malonyl-ACP => CO2 + ACP + 3-oxohexadecanoyl-ACP  (cytoplasm)

109. 3-oxoacyl-(acyl-carrier-protein) reductase (3OAR15)
   H+ + NADPH + 3-oxohexadecanoyl-ACP <=> NADP + R-3-hydroxyhexadecanoyl-ACP  (cytoplasm)

110. beta-hydroxyacyl-(acyl-carrier-protein) dehydratase (BHAH15)
   R-3-hydroxyhexadecanoyl-ACP <=> H2O + 2-trans-Hexadecenoyl-ACP  (cytoplasm)

111. enoyl-(acyl-carrier-protein) reductase (EAR15)
   H+ + NADPH + 2-trans-Hexadecenoyl-ACP <=> NADP + Hexadecanoyl-ACP  (cytoplasm)

112. 3-oxoacyl-[acyl-carrier-protein] synthase (3OAS13)
   H+ + Hexadecanoyl-ACP + Malonyl-ACP => CO2 + ACP + 3-oxooctadecanoyl-ACP  (cytoplasm)

113. 3-oxoacyl-(acyl-carrier-protein) reductase (3OAR16)
   H+ + NADPH + 3-oxooctadecanoyl-ACP <=> NADP + R-3-hydroxyoctadecanoyl-ACP  (cytoplasm)

114. beta-hydroxyacyl-(acyl-carrier-protein) dehydratase (BHAH16)
   R-3-hydroxyoctadecanoyl-ACP <=> H2O + 2-trans-Octadecenoyl-ACP  (cytoplasm)

115. enoyl-(acyl-carrier-protein) reductase (EAR16)
   H+ + NADPH + 2-trans-Octadecenoyl-ACP <=> NADP + Octadecanoyl-ACP  (cytoplasm)

116. 3-oxoacyl-[acyl-carrier-protein] synthase (3OAS14)
   H+ + Octadecanoyl-ACP + Malonyl-ACP => CO2 + ACP + 3-oxoeicosanoyl-ACP  (cytoplasm)

117. 3-oxoacyl-(acyl-carrier-protein) reductase (3OAR17)
   H+ + NADPH + 3-oxoeicosanoyl-ACP <=> NADP + R-3-hydroxyeicosanoyl-ACP  (cytoplasm)

118. beta-hydroxyacyl-(acyl-carrier-protein) dehydratase (BHAH17)
   R-3-hydroxyeicosanoyl-ACP <=> H2O + 2-trans-Eicosenoyl-ACP  (cytoplasm)

119. enoyl-(acyl-carrier-protein) reductase (EAR17)
   H+ + NADPH + 2-trans-Eicosenoyl-ACP <=> NADP + Eicosanoyl-ACP  (cytoplasm)

120. Myristoyl-acyl carrier protein-dependent acyltransferase (LIPS)
   Tetradecanoyl-ACP + [dodecanoyl]-Lipid(IV)A-AFE => ACP + LipidA-AFE  (cytoplasm)

121. lipolysaccharide formation (LPS)
   1.6 Polysaccharide-(KDO)2-AFE + 0.3 LipidA-AFE => Lipopolysaccharide-AFE  (cytoplasm)

122. UDP-3-O-3-hydroxymiristoyl glucosamine N-acetyltransferase (UAAA)
   R-3-hydroxytetradecanoyl-ACP + UDP-2-Amino-3-O-[3-hydroxytetradecanoyl]-2,3-dideoxy-D-glucopyranose => H+ + ACP + UDP-2,3-bis[3-hydroxytetradecanoyl]-2,3-dideoxy-D-glucopyranose  (cytoplasm)

123. UDP-3-O-3-hydroxymiristoyl glucosamine N-acetyltransferase (UHGA)
   H2O + UDP-2,3-bis[3-hydroxytetradecanoyl]-2,3-dideoxy-D-glucopyranose => 2 H+ + 2,3-bis[3-hydroxytetradecanoyl]-2,3-dideoxy-D-glucopyranose-1-phosphate + UMP  (cytoplasm)

124. uridylate kinase (URIDK)
   ATP + UMP <=> ADP + UDP  (cytoplasm)

125. Lipid A biosynthesis lauroyl acyltransferase (LDAS)
   Dodecanoyl-ACP + Lipid(IV)A-AFE => ACP + [dodecanoyl]-Lipid(IV)A-AFE  (cytoplasm)

126. 3-oxoacyl-(acyl-carrier-protein) synthase III (3OAS28)
   H+ + Malonyl-ACP + Propionyl-CoA <=> CO2 + CoA + 3-oxopentanoyl-ACP  (cytoplasm)

127. 3-oxoacyl-(acyl-carrier-protein) reductase (3OAR6)
   H+ + NADPH + 3-oxopentanoyl-ACP <=> NADP + R-3-hydroxypentanoyl-ACP  (cytoplasm)

128. beta-hydroxyacyl-(acyl-carrier-protein) dehydratase (BHAH6)
   R-3-hydroxypentanoyl-ACP <=> H2O + 2-trans-Pentenoyl-ACP  (cytoplasm)

129. enoyl-(acyl-carrier-protein) reductase (EAR6)
   H+ + NADPH + 2-trans-Pentenoyl-ACP <=> NADP + Pentanoyl-ACP  (cytoplasm)

130. 3-oxoacyl-[acyl-carrier-protein] synthase (3OAS5)
   5 H+ + 5 Malonyl-ACP + Pentanoyl-ACP => 5 CO2 + 5 ACP + V-C15-oxoacyl-ACP  (cytoplasm)

131. 3-oxoacyl-(acyl-carrier-protein) reductase (3OAR7)
   5 H+ + 5 NADPH + V-C15-oxoacyl-ACP <=> 5 NADP + V-C15-hydroxyacyl-ACP  (cytoplasm)

132. beta-hydroxyacyl-(acyl-carrier-protein) dehydratase (BHAH7)
   V-C15-hydroxyacyl-ACP <=> 5 H2O + V-C15-trans-enoyl-ACP  (cytoplasm)

133. enoyl-(acyl-carrier-protein) reductase (EAR7)
   5 H+ + 5 NADPH + V-C15-trans-enoyl-ACP <=> 5 NADP + Pentadecanoyl-ACP  (cytoplasm)

134. 3-oxoacyl-[acyl-carrier-protein] synthase (3OAS6)
   H+ + Pentadecanoyl-ACP + Malonyl-ACP => CO2 + ACP + 3-oxoheptadecanoyl-ACP  (cytoplasm)

135. 3-oxoacyl-(acyl-carrier-protein) reductase (3OAR8)
   H+ + NADPH + 3-oxoheptadecanoyl-ACP <=> NADP + R-3-hydroxyheptadecanoyl-ACP  (cytoplasm)

136. beta-hydroxyacyl-(acyl-carrier-protein) dehydratase (BHAH8)
   R-3-hydroxyheptadecanoyl-ACP <=> H2O + 2-trans-Heptadecenoyl-ACP  (cytoplasm)

137. enoyl-(acyl-carrier-protein) reductase (EAR8)
   H+ + NADPH + 2-trans-Heptadecenoyl-ACP <=> NADP + Heptadecanoyl-ACP  (cytoplasm)

138. 3-oxoacyl-[acyl-carrier-protein] synthase (3OAS7)
   H+ + Heptadecanoyl-ACP + Malonyl-ACP => CO2 + ACP + 3-oxononadecanoyl-ACP  (cytoplasm)

139. 3-oxoacyl-(acyl-carrier-protein) reductase (3OAR9)
   H+ + NADPH + 3-oxononadecanoyl-ACP <=> NADP + R-3-hydroxynonadecanoyl-ACP  (cytoplasm)

140. beta-hydroxyacyl-(acyl-carrier-protein) dehydratase (BHAH9)
   R-3-hydroxynonadecanoyl-ACP <=> H2O + 2-trans-Nonadecenoyl-ACP  (cytoplasm)

141. cyclopropane-fatty-acyl-phospholipid synthase (CFAS190)
   S-Adenosyl-L-methionine + 2-trans-Nonadecenoyl-ACP => H+ + C19_cyclopropane-ACP + S-Adenosyl-L-homocysteine  (cytoplasm)

142. enoyl-(acyl-carrier-protein) reductase (EAR9)
   H+ + NADPH + 2-trans-Nonadecenoyl-ACP <=> NADP + Nonadecanoyl-ACP  (cytoplasm)

143. methylenetetrahydrofolate dehydrogenase (NADP) (MTHFD1)
   NADP + 5,10-Methylenetetrahydrofolate <=> NADPH + 5,10-Methenyl-THF  (cytoplasm)

144. aldose 1-epimerase (ALDEP)
   beta-D-Glucose <=> alpha-D-Glucose  (cytoplasm)

145. D-glucose-6-phosphate 1-epimerase (DGPE)
   alpha-D-Glucose_6-phosphate <=> beta-D-Glucose_6-phosphate  (cytoplasm)

146. 1,4-alpha-glucan branching enzyme (glycogen -> bglycogen) (GLBRAN1)
   2 H+ + Glycogen_debranched => Glycogen  (cytoplasm)

147. Glucokinase (BDGK)
   ATP + beta-D-Glucose => H+ + ADP + beta-D-Glucose_6-phosphate  (cytoplasm)

148. D-Glucosamine Kinase (DGAMK)
   H+ + ADP + D-Glucosamine_6-phosphate <=> ATP + D-Glucosamine  (cytoplasm)

149. LIPA
   0.43 dTDP-L-Rhamnose + 0.01 GDPmannose + 0.52 dTDP-Glucose + Heptosyl-(KDO)2-AFE + 0.01 D-Glucosamine => 0.94 dTDP + 0.01 GDP + Polysaccharide-(KDO)2-AFE  (cytoplasm)

150. NAD dependent UDP-N-acetylglucosamine 3-dehydrogenase (AGAD)
   NAD + UDP-N-Acetyl-D-Glucosamine => H+ + NADH + UDP-2-Acetamido-2-deoxy-D-ribo-hexopyranos-3-ulose  (cytoplasm)

151. coproporphyrinogen oxidase (O2 required) (CPPPGO1)
   2 H+ + O2 + Coproporphyrinogen_III <=> 2 H2O + 2 CO2 + Protoporphyrinogen_IX  (cytoplasm)

152. histidinol dehydrogenase (HISTD1)
   NAD + L-Histidinol <=> H+ + NADH + L-Histidinal  (cytoplasm)

153. Histidinal dehydrogenase (HISTD2)
   H2O + NAD + L-Histidinal => 2 H+ + NADH + L-Histidine  (cytoplasm)

154. 1-hydroxy-2-methyl-2-(E)-butenyl 4-diphosphate reductase (MBDR)
   NADPH + 2-C-Methyl-D-erythritol_2,4-cyclodiphosphate => H2O + NADP + 1-Hydroxy-2-methyl-2-butenyl_4-diphosphate  (cytoplasm)

155. 3-deoxy-D-manno-octulosonic-acid transferase (KDOCT)
   CMP-2-Dehydro-3-deoxy-D-octonate => H+ + CMP + KDO-AFE  (cytoplasm)

156. 3-deoxy-D-manno-octulosonic-acid transferase (KDOCT3)
   CMP-2-Dehydro-3-deoxy-D-octonate + KDO-AFE => KDO(2)-AFE  (cytoplasm)

157. Lipopolysaccharide heptosyltransferase Iacyltransferase (HKDOS)
   KDO(2)-AFE + 0.03 ADP-L-glycero-D-manno-heptose => Heptosyl-(KDO)2-AFE  (cytoplasm)

158. UDP-3-O-acyl N-acetylglucosamine deacetylase (UAAD)
   H2O + UDP-2-Acetamido-3-O-[3-hydroxytetradecanoyl]-2,3-dideoxy-D-glucopyranose => Acetate + UDP-2-Amino-3-O-[3-hydroxytetradecanoyl]-2,3-dideoxy-D-glucopyranose  (cytoplasm)

159. maltodextrin phosphorylase (MTRP)
   Orthophosphate + Maltotetraose <=> alpha-D-Glucose_1-phosphate + Maltotriose  (cytoplasm)

160. GAP2
   alpha-D-Glucose_1-phosphate <=> beta-D-Glucose_1-phosphate  (cytoplasm)

161. alpha-D-glucoside glucohydrolase (MTRG)
   H2O + Maltotriose => alpha-D-Glucose + beta-Maltose  (cytoplasm)

162. UDP-N-acetylmuramoyl-tripeptide--D-alanyl-D-alanine ligase (UGLDDS)
   ATP + D-Alanyl-D-alanine + UDP-N-acetylmuramoyl-L-alanyl-D-glutamyl-m-diaminopimelate => H+ + Orthophosphate + ADP + UDP-N-acetylmuramoyl-L-alanyl-D-glutamyl-meso-2,6-diaminopimeloyl-D-alanyl-D-alanine  (cytoplasm)

163. undecaprenyldiphospho-muramoylpentapeptide ?-N-acetylglucosaminyltransferase (UCMAT)
   UDP-N-Acetyl-D-Glucosamine + Undecaprenyl-diphospho-N-acetylmuramoyl-L-alanyl-D-glutamyl-meso-2,6-diaminopimeloyl-D-alanyl-D-alanine => H+ + UDP + Undecaprenyl-diphospho-N-acetylmuramoyl-L-ala-D-glu-meso-2,6-diaminopimeloyl-D-ala-D-ala  (cytoplasm)

164. peptidoglycan glycosyltransferase (PGLT)
   2 Undecaprenyl-diphospho-N-acetylmuramoyl-L-ala-D-glu-meso-2,6-diaminopimeloyl-D-ala-D-ala <=> 2 H+ + 2 Undecaprenyl_diphosphate + Two linked disacharide pentapeptide murein units (uncrosslinked, middle of chain)  (cytoplasm)

165. murein crosslinking transpeptidase 1A:(A2pm->D-ala) (MCTP1A)
   Two linked disacharide pentapeptide murein units (uncrosslinked, middle of chain) => Two disacharide linked murein units, pentapeptide crosslinked tetrapeptide (A2pm->D-ala) (middle of chain) + D-Alanine  (cytoplasm)

166. nicotinate-nucleotide adenylyltransferase (NNAT)
   H+ + ATP + Nicotinate_D-ribonucleotide <=> Pyrophosphate + Deamino-NAD  (cytoplasm)

167. sulfide quinone reductase (NITF)
   16 H2O + 16 ATP + 4 NADH + N2 => 10 H+ + 16 Orthophosphate + 16 ADP + 4 NAD + 2 NH4 + H2  (cytoplasm)

168. 4-hydroxythreonine-4-phosphate dehydrogenase (THPDH)
   NAD + O-Phospho-4-hydroxy-L-threonine <=> H+ + NADH + 2-Amino-3-oxo-4-phosphonooxybutyrate  (cytoplasm)

169. PYRDB
   H+ + 2-Amino-3-oxo-4-phosphonooxybutyrate <=> CO2 + 3-Amino-2-oxopropyl_phosphate  (cytoplasm)

170. pyridoxal kinase (PYDXK2)
   ATP + Pyridoxine <=> H+ + ADP + Pyridoxine_phosphate  (cytoplasm)

171. adenylsuccinate lyase (ADSL1)
   N6-1,2-dicarboxyethylAMP <=> AMP + Fumarate  (cytoplasm)

172. adenylosuccinate lyase (ADSL2)
   SAICAR <=> Fumarate + AICAR  (cytoplasm)

173. succinate dehydrogenase (SUCD)
   H+ + NADH + Fumarate <=> NAD + Succinate  (cytoplasm)

174. dihydoorotic acid dehydrogenase (quinone8) (DHORD)
   O2 + S-dihydroorotate => H2O2 + Orotate  (cytoplasm)

175. dTDP-4-dehydrorhamnose 3,5-epimerase (TDPDRE1)
   dTDP-4-dehydro-6-deoxy-D-glucose <=> dTDP-4-Dehydro-6-deoxy-L-mannose  (cytoplasm)

176. dTDP-L-rhamnose synthetase (TDPDRE2)
   H+ + NADH + dTDP-4-dehydro-6-deoxy-D-glucose => NAD + dTDP-L-Rhamnose  (cytoplasm)

177. Sedoheptulose-bisphosphatase (SBPASE)
   H2O + Sedoheptulose_1,7-bisphosphate <=> Orthophosphate + Sedoheptulose_7-phosphate  (cytoplasm)

178. Deoxyuridine kinase (ATP:Deoxyuridine) (TMDK1)
   ATP + Deoxyuridine => H+ + ADP + dUMP  (cytoplasm)

179. thymidylate synthase (FAD) (TTSF)
   5,10-Methylenetetrahydrofolate + dUMP + FADH2 <=> FAD + Tetrahydrofolate + dTMP  (cytoplasm)

180. thymidine kinase (ATP:thymidine) (TMDK2)
   ATP + Thymidine => H+ + ADP + dTMP  (cytoplasm)

181. Reaction of thiamine biosynthesis protein thiC (AMPMS)
   2 H2O + NAD + AIR => 3 H+ + Orthophosphate + NADH + 2 Formate + 4-Amino-5-hydroxymethyl-2-methylpyrimidine  (cytoplasm)

182. Homoserine kinase (HMSK)
   ATP + L-Homoserine <=> H+ + ADP + O-Phospho-L-homoserine  (cytoplasm)

183. 4-hydroxybenzoate polyprenyltransferase (HBPPT)
   4-Hydroxybenzoate + all-trans-Octaprenyl_diphosphate <=> Pyrophosphate + 3-Octaprenyl-4-hydroxybenzoate  (cytoplasm)

184. UDP-glucuronate decarboxylase (UGDC)
   H+ + UDPglucuronate => CO2 + UDP-D-xylose_AUTO  (cytoplasm)

185. di-trans-poly-cis-decaprenylcistransferase (DTDCT)
   Isopentenyl_diphosphate + Farnesyl_diphosphate <=> Pyrophosphate + trans,trans,cis-Geranylgeranyl_diphosphate  (cytoplasm)

186. undecaprenyl diphosphate synthase (UDDS)
   8 Isopentenyl_diphosphate + Farnesyl_diphosphate => 8 Pyrophosphate + Undecaprenyl_diphosphate  (cytoplasm)

187. glyoxylate reductase (GLXR)
   H+ + NADPH + Glyoxylate => NADP + Glycolate  (cytoplasm)

188. D-lactate dehydrogenase (cytochrome) (EC:1.1.2.4) (GLYCH)
   O2 + Glycolate <=> H2O2 + Glyoxylate  (cytoplasm)